succinate to chytochrome c oxidase via cytochrome c6 in Stanieria cyanosphaera
Subsystem of Stanieria-Cyanosphaera (paromita98/RECONSTRUCTION-OF-GENOME-SCALE-METABOLIC-MODEL), a genome-scale metabolic model of Stanieria cyanosphaera. It holds 11 reactions and 5 genes.

reaction | equation | compartment | EC | gene rule | PMID
Ferrocytochrome-c:oxygen oxidoreductase | 4 H+ + O2 + 4 Cytochrome c2+ → 2 H2O + 4 Cytochrome c3+ | cytosol | 1.9.3.1 | NC_019748_1_490969_489305 and NC_019748_1_492026_491097 | -
Plastoquinol:oxidized-plastocyanin oxidoreductase | Plastoquinol-1 + 2 Oxidized plastocyanin → 2 H+ + 2 Reduced plastocyanin + Plastoquinone-1 | cytosol | 7.1.1.6, 1.10.9.1 | NC_019765_1_194104_194634 | -
Plastoquinol:oxidized-plastocyanin oxidoreductase | 2 Oxidized plastocyanin + Plastoquinol-9 → 2 H+ + 2 Reduced plastocyanin + Plastoquinone A | cytosol | 7.1.1.6, 1.10.9.1 | NC_019765_1_194104_194634 | -
plastoquinol-plastocyanin reductase | 2 H+ [cytosol] + 2 Oxidized-Plastocyanins [cytosol] + (all-E)-2,3-dimethyl-5-(3,7,11,15,19,23,27,31,35-nonamethyl-2,6,10,14,18,22,26,30,34-hexatricontanonaenyl)-1,4-benzenediol [cytosol] → 4 H+ [extracellular space] + (all-E)-2,3-dimethyl-5-(3,7,11,15,19,23,27,31,35-nonamethyl-2,6,10,14,18,22,26,30,34-hexatricontanonaenyl)-2,5-cyclohexadiene-1-4-dione [cytosol] + 2 Plastocyanin-Reduced [cytosol] | several | 7.1.1.6, 1.10.9.1 | NC_019765_1_194104_194634 | -
plastoquinol-plastocyanin reductase | 2 Oxidized-Plastocyanins + plastoquinol A → 4 H+ + Plastoquinone A + 2 Plastocyanin-Reduced | cytosol | 7.1.1.6, 1.10.9.1 | NC_019765_1_194104_194634 | -
fumarate reductase | Fumarate + Menaquinol 8 → Succinate + Menaquinone 8 | cytosol | 1.3.5.1 | NC_019748_1_1570805_1570092 and NC_019748_1_2134632_2136218 | -
fumarate reductase complex (i.e. FRD, involved in anaerobic respiration, repressed in aerobic respiration) | Succinate + Ubiquinone-8 → Fumarate + Ubiquinol-8 | cytosol | 1.3.5.1 | NC_019748_1_2134632_2136218 | -
fumarate reductase | Fumarate + 2-Demethylmenaquinol 8 → Succinate + 2-Demethylmenaquinone 8 | cytosol | 1.3.5.1 | NC_019748_1_1570805_1570092 and NC_019748_1_2134632_2136218 | -
Succinic dehydrogenase | Succinate + Ubiquinone-6 → Fumarate + Ubiquinol-6 | cytosol | 1.3.5.1 | NC_019748_1_2134632_2136218 | -
succinate dehydrogenase (menaquinol 7:0 proton) | Fumarate [cytosol] + mql7 [extracellular space] ⇌ Succinate [cytosol] + Menaquinone 7 [extracellular space] | several | 1.3.5.1 | NC_019748_1_1570805_1570092 and NC_019748_1_2134632_2136218 | -
succinate dehydrogenase (methylmenaquinol 7: 0proton) | Fumarate [cytosol] + methymenaquinol 7 [extracellular space] → Succinate [cytosol] + methylmenaquinone 7 [extracellular space] | several | 1.3.5.1 | NC_019748_1_1570805_1570092 and NC_019748_1_2134632_2136218 | -

Genes: NC_019748_1_490969_489305, NC_019748_1_492026_491097, NC_019748_1_1570805_1570092, NC_019748_1_2134632_2136218, NC_019765_1_194104_194634